Histidine metabolism in an organism or community that the file does not name
Subsystem of CP063780 (sDiegoMart/coralme), a genome-scale metabolic model of an organism or community that the file does not name. It holds 15 reactions and 20 genes.
The model file names no subsystems; reactions are grouped by the subsystem or pathway that their identifiers have in BiGG, VMH, KEGG or MetaCyc, so a group may be only a fragment of its pathway.

1. Allantoate amidinohydrolase  reversible (ALLTAHr), EC 3.5.3.4
   H2O + Allantoate ⇌ Urea + (-)-Ureidoglycolate  (cytosol)
   Genes: G_PA14_44850

2. ATP phosphoribosyltransferase (ATPPRT), EC 2.4.2.17
   ATP + 5-Phospho-alpha-D-ribose 1-diphosphate → Diphosphate + 1-(5-Phosphoribosyl)-ATP  (cytosol)
   Genes: G_PA14_57800 and G_PA14_65250

3. Phosphoribosyl-ATP pyrophosphatase (PRATPP), EC 3.6.1.31
   H2O + 1-(5-Phosphoribosyl)-ATP → H+ + Diphosphate + 1-(5-Phosphoribosyl)-AMP  (cytosol)
   Genes: G_PA14_66950

4. Phosphoribosyl-AMP cyclohydrolase (PRAMPC), EC 3.5.4.19
   H2O + 1-(5-Phosphoribosyl)-AMP → 1-(5-Phosphoribosyl)-5-[(5-phosphoribosylamino)methylideneamino]imidazole-4-carboxamide  (cytosol)
   Genes: G_PA14_66940

5. 1-(5-phosphoribosyl)-5-[(5-phosphoribosylamino)methylideneamino)imidazole-4-carboxamide isomerase (PRMICI), EC 5.3.1.16
   1-(5-Phosphoribosyl)-5-[(5-phosphoribosylamino)methylideneamino]imidazole-4-carboxamide ⇌ 5-[(5-phospho-1-deoxyribulos-1-ylamino)methylideneamino]-1-(5-phosphoribosyl)imidazole-4-carboxamide  (cytosol)
   Genes: G_PA14_67890

6. Imidazole-glycerol-3-phosphate synthase (IG3PS), EC 2.4.2.-, 4.1.3.-
   L-Glutamine + 5-[(5-phospho-1-deoxyribulos-1-ylamino)methylideneamino]-1-(5-phosphoribosyl)imidazole-4-carboxamide → L-Glutamate + H+ + 5-Amino-1-(5-Phospho-D-ribosyl)imidazole-4-carboxamide + D-erythro-1-(Imidazol-4-yl)glycerol 3-phosphate  (cytosol)
   Genes: G_PA14_67880 and G_PA14_67920

7. Imidazoleglycerol-phosphate dehydratase (IGPDH), EC 4.2.1.19
   D-erythro-1-(Imidazol-4-yl)glycerol 3-phosphate → H2O + 3-(Imidazol-4-yl)-2-oxopropyl phosphate  (cytosol)
   Genes: G_PA14_67930

8. Histidinol-phosphate transaminase (HSTPT), EC 2.6.1.9
   L-Glutamate + 3-(Imidazol-4-yl)-2-oxopropyl phosphate → 2-Oxoglutarate + L-Histidinol phosphate  (cytosol)
   Genes: G_PA14_23290 or G_PA14_57770

9. Histidinol-phosphatase (HISTP), EC 3.1.3.15, 3.1.3.82, 3.1.3.83
   H2O + L-Histidinol phosphate → Phosphate + L-Histidinol  (cytosol)
   Genes: G_PA14_00070 or G_PA14_04380

10. Histidinol dehydrogenase (HISTD), EC 1.1.1.23
   H2O + 2 NAD+ + L-Histidinol → 3 H+ + 2 NADH + L-Histidine  (cytosol)
   Genes: G_PA14_57780

11. Histidase r (HISDr), EC 4.3.1.3, 1.8.4.-
   L-Histidine → Ammonium + Urocanate  (cytosol)
   Genes: G_PA14_67260 or G_PA14_67320

12. Urocanase (URCN), EC 4.2.1.49
   H2O + Urocanate → 4-Imidazolone-5-propanoate  (cytosol)
   Genes: G_PA14_67350

13. Imidazolonepropionase (IZPN), EC 3.5.2.-, 3.5.2.7
   H2O + 4-Imidazolone-5-propanoate → H+ + N-Formimidoyl-L-glutamate  (cytosol)
   Genes: G_PA14_67250

14. N formimino L glutamate inimohydrolase (FORGLUIH2), EC 3.5.3.13
   H2O + H+ + N-Formimidoyl-L-glutamate → Ammonium + N-Formyl-L-glutamate  (cytosol)
   Genes: G_PA14_67440

15. N Formyl L glutamate amidohydrolase (NFORGLUAH2), EC 3.5.3.8
   H2O + N-Formyl-L-glutamate → L-Glutamate + Formate  (cytosol)
   Genes: G_PA14_67240